Transport, periplasmatic in Escherichia coli STEC S1191 (part 6 of 6)
Subsystem of AGORA2 Escherichia coli STEC S1191, a genome-scale metabolic model of Escherichia coli STEC S1191, version 2.01. It holds 1146 reactions.

965. SCH 488128 diffusion extracellular to periplasm (SCH_488128tex)
   SCH 488128 [extracellular space] <=> SCH 488128 [periplasm]

966. Glucuronate transport in via proton symport SCH 488128, periplasmatic (SCH_488128t2pp)
   H+ [periplasm] + SCH 488128 [periplasm] => H+ [cytosol] + SCH 488128 [cytosol]

967. SCH 57871 Glucuronide diffusion extracellular to periplasm (SCH_57871_GLCtex)
   SCH 57871 Glucuronide [extracellular space] <=> SCH 57871 Glucuronide [periplasm]

968. Glucuronate transport in via proton symport SCH 57871 Glucuronide, periplasmatic (SCH_57871_GLCt2pp)
   H+ [periplasm] + SCH 57871 Glucuronide [periplasm] => H+ [cytosol] + SCH 57871 Glucuronide [cytosol]

969. beta-glucuronidase reaction product export SCH 57871, periplasmatic (SCH_57871tepp)
   SCH 57871 [cytosol] => SCH 57871 [periplasm]

970. SCH 57871 diffusion extracellular to periplasm (SCH_57871tex)
   SCH 57871 [extracellular space] <=> SCH 57871 [periplasm]

971. selenite diffusion extracellular to periplasm (SELNItex)
   selenite [extracellular space] <=> selenite [periplasm]

972. selenate diffusion extracellular to periplasm (SELtex)
   selenate [extracellular space] <=> selenate [periplasm]

973. D-serine diffusion extracellular to periplasm (SER_Dtex)
   D-serine [extracellular space] <=> D-serine [periplasm]

974. d_Serine transport via proton symport, periplasmatic (DSERt2rpp)
   H+ [periplasm] + D-serine [periplasm] <=> H+ [cytosol] + D-serine [cytosol]

975. L-serine diffusion extracellular to periplasm (SER_Ltex)
   L-serine [extracellular space] <=> L-serine [periplasm]

976. Major Facilitator (Mfs) Tcdb:2.A.18.8.1, periplasmatic (r2471pp)
   H+ [periplasm] + L-serine [periplasm] => H+ [cytosol] + L-serine [cytosol]

977. Major Facilitator (Mfs) Tcdb:2.A.1.44.1, periplasmatic (r2526pp)
   L-serine [periplasm] <=> L-serine [cytosol]

978. Nw 1689 Acyl Glucuronide diffusion extracellular to periplasm (SFND_1689_GLCtex)
   Nw 1689 Acyl Glucuronide [extracellular space] <=> Nw 1689 Acyl Glucuronide [periplasm]

979. Glucuronate transport in via proton symport Nw 1689 Acyl Glucuronide, periplasmatic (SFND_1689_GLCt2pp)
   H+ [periplasm] + Nw 1689 Acyl Glucuronide [periplasm] => H+ [cytosol] + Nw 1689 Acyl Glucuronide [cytosol]

980. beta-glucuronidase reaction product export Nw 1689 (N-Dealkylated Safinamide), periplasmatic (SFND_1689tepp)
   Nw 1689 (N-Dealkylated Safinamide) [cytosol] => Nw 1689 (N-Dealkylated Safinamide) [periplasm]

981. Nw 1689 (N-Dealkylated Safinamide) diffusion extracellular to periplasm (SFND_1689tex)
   Nw 1689 (N-Dealkylated Safinamide) [extracellular space] <=> Nw 1689 (N-Dealkylated Safinamide) [periplasm]

982. Sulfathiazole Glucuronide diffusion extracellular to periplasm (SFTZ_GLCtex)
   Sulfathiazole Glucuronide [extracellular space] <=> Sulfathiazole Glucuronide [periplasm]

983. Glucuronate transport in via proton symport Sulfathiazole Glucuronide, periplasmatic (SFTZ_GLCt2pp)
   H+ [periplasm] + Sulfathiazole Glucuronide [periplasm] => H+ [cytosol] + Sulfathiazole Glucuronide [cytosol]

984. beta-glucuronidase reaction product export Sulfathiazole, periplasmatic (SFTZtepp)
   Sulfathiazole [cytosol] => Sulfathiazole [periplasm]

985. Sulfathiazole diffusion extracellular to periplasm (SFTZtex)
   Sulfathiazole [extracellular space] <=> Sulfathiazole [periplasm]

986. Siroheme diffusion extracellular to periplasm (SHEMEtex)
   Siroheme [extracellular space] <=> Siroheme [periplasm]

987. Siroheme transport via ABC system, periplasmatic (SHEMEabcpp)
   ATP [cytosol] + H2O [cytosol] + Siroheme [periplasm] => ADP [cytosol] + H+ [cytosol] + phosphate [cytosol] + Siroheme [cytosol]

988. simvastatin-acyl-glucuronide diffusion extracellular to periplasm (SIMVGLUCtex)
   simvastatin-acyl-glucuronide [extracellular space] <=> simvastatin-acyl-glucuronide [periplasm]

989. Glucuronate transport in via proton symport simvastatin-acyl-glucuronide, periplasmatic (SIMVGLUCt2pp)
   H+ [periplasm] + simvastatin-acyl-glucuronide [periplasm] => H+ [cytosol] + simvastatin-acyl-glucuronide [cytosol]

990. 2-Sulfamoylacetylphenol Glucuronide diffusion extracellular to periplasm (SMAP_GLCtex)
   2-Sulfamoylacetylphenol Glucuronide [extracellular space] <=> 2-Sulfamoylacetylphenol Glucuronide [periplasm]

991. Glucuronate transport in via proton symport 2-Sulfamoylacetylphenol Glucuronide, periplasmatic (SMAP_GLCt2pp)
   H+ [periplasm] + 2-Sulfamoylacetylphenol Glucuronide [periplasm] => H+ [cytosol] + 2-Sulfamoylacetylphenol Glucuronide [cytosol]

992. beta-glucuronidase reaction product export 2-Sulfamoylacetylphenol, periplasmatic (SMAPtepp)
   2-Sulfamoylacetylphenol [cytosol] => 2-Sulfamoylacetylphenol [periplasm]

993. 2-Sulfamoylacetylphenol diffusion extracellular to periplasm (SMAPtex)
   2-Sulfamoylacetylphenol [extracellular space] <=> 2-Sulfamoylacetylphenol [periplasm]

994. beta-glucuronidase reaction product export simvastatin dihydroxy acid form, periplasmatic (SMVACIDtepp)
   simvastatin dihydroxy acid form [cytosol] => simvastatin dihydroxy acid form [periplasm]

995. simvastatin dihydroxy acid form diffusion extracellular to periplasm (SMVACIDtex)
   simvastatin dihydroxy acid form [extracellular space] <=> simvastatin dihydroxy acid form [periplasm]

996. SN38 glucuronide diffusion extracellular to periplasm (SN38Gtex)
   SN38 glucuronide [extracellular space] <=> SN38 glucuronide [periplasm]

997. Glucuronate transport in via proton symport SN38 glucuronide, periplasmatic (SN38Gt2pp)
   H+ [periplasm] + SN38 glucuronide [periplasm] => H+ [cytosol] + SN38 glucuronide [cytosol]

998. beta-glucuronidase reaction product export SN-38 (active metabolite of irinotecan), periplasmatic (SN38tepp)
   SN-38 [cytosol] => SN-38 [periplasm]

999. SN-38 diffusion extracellular to periplasm (SN38tex)
   SN-38 [extracellular space] <=> SN-38 [periplasm]

1000. sulfate diffusion extracellular to periplasm (SO4tex)
   sulfate [extracellular space] <=> sulfate [periplasm]

1001. sulfate transport in via proton symport, periplasmatic (SO4t2pp)
   H+ [periplasm] + sulfate [periplasm] <=> H+ [cytosol] + sulfate [cytosol]

1002. sulfate transport via ABC system, periplasmatic (SULabcpp), EC 3.6.3.25
   ATP [cytosol] + H2O [cytosol] + sulfate [periplasm] => ADP [cytosol] + H+ [cytosol] + phosphate [cytosol] + sulfate [cytosol]

1003. Spermidine diffusion extracellular to periplasm (SPMDtex)
   Spermidine [extracellular space] <=> Spermidine [periplasm]

1004. spermidine transport via ABC system, periplasmatic (SPMDabcpp), EC 3.6.3.31
   ATP [cytosol] + H2O [cytosol] + Spermidine [periplasm] => ADP [cytosol] + H+ [cytosol] + phosphate [cytosol] + Spermidine [cytosol]

1005. Sulfinpyrazone Glucuronide diffusion extracellular to periplasm (SPZ_GLCtex)
   Sulfinpyrazone Glucuronide [extracellular space] <=> Sulfinpyrazone Glucuronide [periplasm]

1006. Glucuronate transport in via proton symport Sulfinpyrazone Glucuronide, periplasmatic (SPZ_GLCt2pp)
   H+ [periplasm] + Sulfinpyrazone Glucuronide [periplasm] => H+ [cytosol] + Sulfinpyrazone Glucuronide [cytosol]

1007. Sulfinpyrazone Sulfone Glucuronide diffusion extracellular to periplasm (SPZ_SFN_GLCtex)
   Sulfinpyrazone Sulfone Glucuronide [extracellular space] <=> Sulfinpyrazone Sulfone Glucuronide [periplasm]

1008. Glucuronate transport in via proton symport Sulfinpyrazone Sulfone Glucuronide, periplasmatic (SPZ_SFN_GLCt2pp)
   H+ [periplasm] + Sulfinpyrazone Sulfone Glucuronide [periplasm] => H+ [cytosol] + Sulfinpyrazone Sulfone Glucuronide [cytosol]

1009. beta-glucuronidase reaction product export Sulfinpyrazone Sulfone, periplasmatic (SPZ_SFNtepp)
   Sulfinpyrazone Sulfone [cytosol] => Sulfinpyrazone Sulfone [periplasm]

1010. Sulfinpyrazone Sulfone diffusion extracellular to periplasm (SPZ_SFNtex)
   Sulfinpyrazone Sulfone [extracellular space] <=> Sulfinpyrazone Sulfone [periplasm]

1011. beta-glucuronidase reaction product export Sulfinpyrazone, periplasmatic (SPZtepp)
   Sulfinpyrazone [cytosol] => Sulfinpyrazone [periplasm]

1012. Sulfinpyrazone diffusion extracellular to periplasm (SPZtex)
   Sulfinpyrazone [extracellular space] <=> Sulfinpyrazone [periplasm]

1013. Sitagliptin M3 (Ether Glucuronide Conjugate Of A Hydroxylated Derivative) diffusion extracellular to periplasm (STG_M3tex)
   Sitagliptin M3 (Ether Glucuronide Conjugate Of A Hydroxylated Derivative) [extracellular space] <=> Sitagliptin M3 (Ether Glucuronide Conjugate Of A Hydroxylated Derivative) [periplasm]

1014. Glucuronate transport in via proton symport Sitagliptin M3 (Ether Glucuronide Conjugate Of A Hydroxylated Derivative), periplasm... <Preview truncated at 128 characters> (STG_M3t2pp)
   H+ [periplasm] + Sitagliptin M3 (Ether Glucuronide Conjugate Of A Hydroxylated Derivative) [periplasm] => H+ [cytosol] + Sitagliptin M3 (Ether Glucuronide Conjugate Of A Hydroxylated Derivative) [cytosol]

1015. Sitagliptin M4 (N-Carbomyl Glucuronide Conjugate) diffusion extracellular to periplasm (STG_M4tex)
   Sitagliptin M4 (N-Carbomyl Glucuronide Conjugate) [extracellular space] <=> Sitagliptin M4 (N-Carbomyl Glucuronide Conjugate) [periplasm]

1016. Glucuronate transport in via proton symport Sitagliptin M4 (N-Carbomyl Glucuronide Conjugate), periplasmatic (STG_M4t2pp)
   H+ [periplasm] + Sitagliptin M4 (N-Carbomyl Glucuronide Conjugate) [periplasm] => H+ [cytosol] + Sitagliptin M4 (N-Carbomyl Glucuronide Conjugate) [cytosol]

1017. beta-glucuronidase reaction product export Sitagliptin, periplasmatic (STGtepp)
   Sitagliptin [cytosol] => Sitagliptin [periplasm]

1018. Sitagliptin diffusion extracellular to periplasm (STGtex)
   Sitagliptin [extracellular space] <=> Sitagliptin [periplasm]

1019. Sucrose diffusion extracellular to periplasm (SUCRtex)
   Sucrose [extracellular space] <=> Sucrose [periplasm]

1020. sucrose transport via PEP:Pyr PTS, periplasmatic (SUCptspp)
   Phosphoenolpyruvate [cytosol] + Sucrose [periplasm] => Pyruvate [cytosol] + Sucrose 6-phosphate [cytosol]

1021. sulfoacetate diffusion extracellular to periplasm (SULFACtex)
   sulfoacetate [extracellular space] <=> sulfoacetate [periplasm]

1022. sulfoacetate transport via ABC system, periplasmatic (SULFACabcpp)
   ATP [cytosol] + H2O [cytosol] + sulfoacetate [periplasm] => ADP [cytosol] + H+ [cytosol] + phosphate [cytosol] + sulfoacetate [cytosol]

1023. S-4-Hydroxywarfarin Glucuronate diffusion extracellular to periplasm (S_4OH_WARF_GLCtex)
   S-4-Hydroxywarfarin Glucuronate [extracellular space] <=> S-4-Hydroxywarfarin Glucuronate [periplasm]

1024. Glucuronate transport in via proton symport S-4-Hydroxywarfarin Glucuronate, periplasmatic (S_4OH_WARF_GLCt2pp)
   S-4-Hydroxywarfarin Glucuronate [periplasm] + H+ [periplasm] => S-4-Hydroxywarfarin Glucuronate [cytosol] + H+ [cytosol]

1025. beta-glucuronidase reaction product export S-4-Hydroxywarfarin, periplasmatic (S_4OH_WARFtepp)
   S-4-Hydroxywarfarin [cytosol] => S-4-Hydroxywarfarin [periplasm]

1026. S-4-Hydroxywarfarin diffusion extracellular to periplasm (S_4OH_WARFtex)
   S-4-Hydroxywarfarin [extracellular space] <=> S-4-Hydroxywarfarin [periplasm]

1027. S-6-Hydroxywarfarin Glucuronate diffusion extracellular to periplasm (S_6OH_WARF_GLCtex)
   S-6-Hydroxywarfarin Glucuronate [extracellular space] <=> S-6-Hydroxywarfarin Glucuronate [periplasm]

1028. Glucuronate transport in via proton symport S-6-Hydroxywarfarin Glucuronate, periplasmatic (S_6OH_WARF_GLCt2pp)
   S-6-Hydroxywarfarin Glucuronate [periplasm] + H+ [periplasm] => S-6-Hydroxywarfarin Glucuronate [cytosol] + H+ [cytosol]

1029. beta-glucuronidase reaction product export S-6-Hydroxywarfarin, periplasmatic (S_6OH_WARFtepp)
   S-6-Hydroxywarfarin [cytosol] => S-6-Hydroxywarfarin [periplasm]

1030. S-6-Hydroxywarfarin diffusion extracellular to periplasm (S_6OH_WARFtex)
   S-6-Hydroxywarfarin [extracellular space] <=> S-6-Hydroxywarfarin [periplasm]

1031. D-Tagaturonate diffusion extracellular to periplasm (TAGURtex)
   D-Tagaturonate [extracellular space] <=> D-Tagaturonate [periplasm]

1032. D-Tagaturonate transport via ABC system, periplasmatic (TAGURabcpp)
   ATP [cytosol] + H2O [cytosol] + D-Tagaturonate [periplasm] => ADP [cytosol] + H+ [cytosol] + phosphate [cytosol] + D-Tagaturonate [cytosol]

1033. N-(2-Methyl-3-Chlorophenyl)-Anthranilic Acid diffusion extracellular to periplasm (TATtex)
   N-(2-Methyl-3-Chlorophenyl)-Anthranilic Acid [extracellular space] <=> N-(2-Methyl-3-Chlorophenyl)-Anthranilic Acid [periplasm]

1034. Glucuronate transport in via proton symport N-(2-Methyl-3-Chlorophenyl)-Anthranilic Acid, periplasmatic (TATt2pp)
   H+ [periplasm] + N-(2-Methyl-3-Chlorophenyl)-Anthranilic Acid [periplasm] => H+ [cytosol] + N-(2-Methyl-3-Chlorophenyl)-Anthranilic Acid [cytosol]

1035. Taurine diffusion extracellular to periplasm (TAURtex)
   Taurine [extracellular space] <=> Taurine [periplasm]

1036. taurine transport via ABC system, periplasmatic (TAURabcpp), EC 3.6.3.36
   ATP [cytosol] + H2O [cytosol] + Taurine [periplasm] => ADP [cytosol] + H+ [cytosol] + phosphate [cytosol] + Taurine [cytosol]

1037. Troglitazone Glucuronide diffusion extracellular to periplasm (TGZ_GLCtex)
   Troglitazone Glucuronide [extracellular space] <=> Troglitazone Glucuronide [periplasm]

1038. Glucuronate transport in via proton symport Troglitazone Glucuronide, periplasmatic (TGZ_GLCt2pp)
   H+ [periplasm] + Troglitazone Glucuronide [periplasm] => H+ [cytosol] + Troglitazone Glucuronide [cytosol]

1039. beta-glucuronidase reaction product export Troglitazone, periplasmatic (TGZtepp)
   Troglitazone [cytosol] => Troglitazone [periplasm]

1040. Troglitazone diffusion extracellular to periplasm (TGZtex)
   Troglitazone [extracellular space] <=> Troglitazone [periplasm]

1041. Tetrahydrofolate secretion, periplasmatic (THFtepp)
   5,6,7,8-Tetrahydrofolate [cytosol] => 5,6,7,8-Tetrahydrofolate [periplasm]

1042. 5,6,7,8-Tetrahydrofolate diffusion extracellular to periplasm (THFtex)
   5,6,7,8-Tetrahydrofolate [extracellular space] <=> 5,6,7,8-Tetrahydrofolate [periplasm]

1043. Thiamin diffusion extracellular to periplasm (THMtex)
   Thiamin [extracellular space] <=> Thiamin [periplasm]

1044. thiamine transport via ABC system, periplasmatic (THMabcpp)
   ATP [cytosol] + H2O [cytosol] + Thiamin [periplasm] => ADP [cytosol] + H+ [cytosol] + phosphate [cytosol] + Thiamin [cytosol]

1045. Thiamine export via diffusion, periplasmatic (THMtepp)
   Thiamin [cytosol] => Thiamin [periplasm]

1046. L-threonine diffusion extracellular to periplasm (THR_Ltex)
   L-threonine [extracellular space] <=> L-threonine [periplasm]

1047. L-threonine reversible transport via proton symport, periplasmatic (THRt2rpp)
   H+ [periplasm] + L-threonine [periplasm] <=> H+ [cytosol] + L-threonine [cytosol]

1048. beta-glucuronidase reaction product export thiomethyl-sulphoxide-conjugate-acetaminophen, periplasmatic (THSACMPtepp)
   thiomethyl-sulphoxide-conjugate-acetaminophen [cytosol] => thiomethyl-sulphoxide-conjugate-acetaminophen [periplasm]

1049. thiomethyl-sulphoxide-conjugate-acetaminophen diffusion extracellular to periplasm (THSACMPtex)
   thiomethyl-sulphoxide-conjugate-acetaminophen [extracellular space] <=> thiomethyl-sulphoxide-conjugate-acetaminophen [periplasm]

1050. Thymidine diffusion extracellular to periplasm (THYMDtex)
   Thymidine [extracellular space] <=> Thymidine [periplasm]

1051. Thymidine Transport in via Proton Symport Reversible, periplasmatic (THMDt2rpp)
   H+ [periplasm] + Thymidine [periplasm] <=> H+ [cytosol] + Thymidine [cytosol]

1052. Thymidine Transport in via Sodium Symport, periplasmatic (THMDt4pp)
   Sodium [periplasm] + Thymidine [periplasm] => Sodium [cytosol] + Thymidine [cytosol]

1053. beta-glucuronidase reaction product export Tolfenamic Acid 1A, periplasmatic (TLF_A_1Atepp)
   Tolfenamic Acid 1A [cytosol] => Tolfenamic Acid 1A [periplasm]

1054. Tolfenamic Acid 1A diffusion extracellular to periplasm (TLF_A_1Atex)
   Tolfenamic Acid 1A [extracellular space] <=> Tolfenamic Acid 1A [periplasm]

1055. beta-glucuronidase reaction product export Tolfenamic Acid 1B, periplasmatic (TLF_A_1Btepp)
   Tolfenamic Acid 1B [cytosol] => Tolfenamic Acid 1B [periplasm]

1056. Tolfenamic Acid 1B diffusion extracellular to periplasm (TLF_A_1Btex)
   Tolfenamic Acid 1B [extracellular space] <=> Tolfenamic Acid 1B [periplasm]

1057. beta-glucuronidase reaction product export Tolfenamic Acid 1X, periplasmatic (TLF_A_1Xtepp)
   Tolfenamic Acid 1X [cytosol] => Tolfenamic Acid 1X [periplasm]

1058. Tolfenamic Acid 1X diffusion extracellular to periplasm (TLF_A_1Xtex)
   Tolfenamic Acid 1X [extracellular space] <=> Tolfenamic Acid 1X [periplasm]

1059. beta-glucuronidase reaction product export Tolfenamic Acid 2A, periplasmatic (TLF_A_2Atepp)
   Tolfenamic Acid 2A [cytosol] => Tolfenamic Acid 2A [periplasm]

1060. Tolfenamic Acid 2A diffusion extracellular to periplasm (TLF_A_2Atex)
   Tolfenamic Acid 2A [extracellular space] <=> Tolfenamic Acid 2A [periplasm]

1061. beta-glucuronidase reaction product export Tolfenamic Acid 2, periplasmatic (TLF_A_2tepp)
   Tolfenamic Acid 2 [cytosol] => Tolfenamic Acid 2 [periplasm]

1062. Tolfenamic Acid 2 diffusion extracellular to periplasm (TLF_A_2tex)
   Tolfenamic Acid 2 [extracellular space] <=> Tolfenamic Acid 2 [periplasm]

1063. beta-glucuronidase reaction product export Tolfenamic Acid 3, periplasmatic (TLF_A_3tepp)
   Tolfenamic Acid 3 [cytosol] => Tolfenamic Acid 3 [periplasm]

1064. Tolfenamic Acid 3 diffusion extracellular to periplasm (TLF_A_3tex)
   Tolfenamic Acid 3 [extracellular space] <=> Tolfenamic Acid 3 [periplasm]

1065. beta-glucuronidase reaction product export Tolfenamic Acid 4, periplasmatic (TLF_A_4tepp)
   Tolfenamic Acid 4 [cytosol] => Tolfenamic Acid 4 [periplasm]

1066. Tolfenamic Acid 4 diffusion extracellular to periplasm (TLF_A_4tex)
   Tolfenamic Acid 4 [extracellular space] <=> Tolfenamic Acid 4 [periplasm]

1067. N-(2-Hydroxymethyl-3-Chlorophenyl)-Anthranilic Acid  diffusion extracellular to periplasm (TLF_A_M1tex)
   N-(2-Hydroxymethyl-3-Chlorophenyl)-Anthranilic Acid [extracellular space] <=> N-(2-Hydroxymethyl-3-Chlorophenyl)-Anthranilic Acid [periplasm]

1068. Glucuronate transport in via proton symport N-(2-Hydroxymethyl-3-Chlorophenyl)-Anthranilic Acid, periplasmatic (TLF_A_M1t2pp)
   H+ [periplasm] + N-(2-Hydroxymethyl-3-Chlorophenyl)-Anthranilic Acid [periplasm] => H+ [cytosol] + N-(2-Hydroxymethyl-3-Chlorophenyl)-Anthranilic Acid [cytosol]

1069. N-(2-Hydroxymethyl-3-Chloro-4-Hydroxyphenyl)-Anthranilic Acid  diffusion extracellular to periplasm (TLF_A_M2tex)
   N-(2-Hydroxymethyl-3-Chloro-4-Hydroxyphenyl)-Anthranilic Acid [extracellular space] <=> N-(2-Hydroxymethyl-3-Chloro-4-Hydroxyphenyl)-Anthranilic Acid [periplasm]

1070. Glucuronate transport in via proton symport N-(2-Hydroxymethyl-3-Chloro-4-Hydroxyphenyl)-Anthranilic Acid, periplasmatic (TLF_A_M2t2pp)
   H+ [periplasm] + N-(2-Hydroxymethyl-3-Chloro-4-Hydroxyphenyl)-Anthranilic Acid [periplasm] => H+ [cytosol] + N-(2-Hydroxymethyl-3-Chloro-4-Hydroxyphenyl)-Anthranilic Acid [cytosol]

1071. N-(2-Formyl-3-Chlorophenyl) Anthranilic Acid  diffusion extracellular to periplasm (TLF_A_M3tex)
   N-(2-Formyl-3-Chlorophenyl) Anthranilic Acid [extracellular space] <=> N-(2-Formyl-3-Chlorophenyl) Anthranilic Acid [periplasm]

1072. Glucuronate transport in via proton symport N-(2-Formyl-3-Chlorophenyl) Anthranilic Acid, periplasmatic (TLF_A_M3t2pp)
   H+ [periplasm] + N-(2-Formyl-3-Chlorophenyl) Anthranilic Acid [periplasm] => H+ [cytosol] + N-(2-Formyl-3-Chlorophenyl) Anthranilic Acid [cytosol]

1073. Tolfenamic Acid M4A diffusion extracellular to periplasm (TLF_A_M4Atex)
   Tolfenamic Acid M4A [extracellular space] <=> Tolfenamic Acid M4A [periplasm]

1074. Glucuronate transport in via proton symport Tolfenamic Acid M4A, periplasmatic (TLF_A_M4At2pp)
   H+ [periplasm] + Tolfenamic Acid M4A [periplasm] => H+ [cytosol] + Tolfenamic Acid M4A [cytosol]

1075. N-(2-Methyl-3- Chloro-4-Hydroxyphenyl)-Anthranilic Acid  diffusion extracellular to periplasm (TLF_A_M4tex)
   N-(2-Methyl-3- Chloro-4-Hydroxyphenyl)-Anthranilic Acid [extracellular space] <=> N-(2-Methyl-3- Chloro-4-Hydroxyphenyl)-Anthranilic Acid [periplasm]

1076. Glucuronate transport in via proton symport N-(2-Methyl-3- Chloro-4-Hydroxyphenyl)-Anthranilic Acid, periplasmatic (TLF_A_M4t2pp)
   H+ [periplasm] + N-(2-Methyl-3- Chloro-4-Hydroxyphenyl)-Anthranilic Acid [periplasm] => H+ [cytosol] + N-(2-Methyl-3- Chloro-4-Hydroxyphenyl)-Anthranilic Acid [cytosol]

1077. Tolfenamic Acid M5A diffusion extracellular to periplasm (TLF_A_M5Atex)
   Tolfenamic Acid M5A [extracellular space] <=> Tolfenamic Acid M5A [periplasm]

1078. Glucuronate transport in via proton symport Tolfenamic Acid M5A, periplasmatic (TLF_A_M5At2pp)
   H+ [periplasm] + Tolfenamic Acid M5A [periplasm] => H+ [cytosol] + Tolfenamic Acid M5A [cytosol]

1079. Tolfenamic Acid M5B diffusion extracellular to periplasm (TLF_A_M5Btex)
   Tolfenamic Acid M5B [extracellular space] <=> Tolfenamic Acid M5B [periplasm]

1080. Glucuronate transport in via proton symport Tolfenamic Acid M5B, periplasmatic (TLF_A_M5Bt2pp)
   H+ [periplasm] + Tolfenamic Acid M5B [periplasm] => H+ [cytosol] + Tolfenamic Acid M5B [cytosol]

1081. N-(2-Methyl-3-Chloro-5-Hydroxyphenyl)-Anthranilic Acid  diffusion extracellular to periplasm (TLF_A_M5tex)
   N-(2-Methyl-3-Chloro-5-Hydroxyphenyl)-Anthranilic Acid [extracellular space] <=> N-(2-Methyl-3-Chloro-5-Hydroxyphenyl)-Anthranilic Acid [periplasm]

1082. Glucuronate transport in via proton symport N-(2-Methyl-3-Chloro-5-Hydroxyphenyl)-Anthranilic Acid, periplasmatic (TLF_A_M5t2pp)
   H+ [periplasm] + N-(2-Methyl-3-Chloro-5-Hydroxyphenyl)-Anthranilic Acid [periplasm] => H+ [cytosol] + N-(2-Methyl-3-Chloro-5-Hydroxyphenyl)-Anthranilic Acid [cytosol]

1083. beta-glucuronidase reaction product export N-(2-Methyl-3-Chloro-5-Hydroxyphenyl)-Anthranilic Acid, periplasmatic (TLF_A_M5tepp)
   N-(2-Methyl-3-Chloro-5-Hydroxyphenyl)-Anthranilic Acid [cytosol] => N-(2-Methyl-3-Chloro-5-Hydroxyphenyl)-Anthranilic Acid [periplasm]

1084. N-(2-Carboxy-3-Chlorophenyl)-Anthranilic Acid  diffusion extracellular to periplasm (TLF_A_M6tex)
   N-(2-Carboxy-3-Chlorophenyl)-Anthranilic Acid [extracellular space] <=> N-(2-Carboxy-3-Chlorophenyl)-Anthranilic Acid [periplasm]

1085. Glucuronate transport in via proton symport N-(2-Carboxy-3-Chlorophenyl)-Anthranilic Acid, periplasmatic (TLF_A_M6t2pp)
   H+ [periplasm] + N-(2-Carboxy-3-Chlorophenyl)-Anthranilic Acid [periplasm] => H+ [cytosol] + N-(2-Carboxy-3-Chlorophenyl)-Anthranilic Acid [cytosol]

1086. N-(2-Methyl-3-Chloro-4-Metoxyphenyl)-Anthranilic Acid  diffusion extracellular to periplasm (TLF_A_M9tex)
   N-(2-Methyl-3-Chloro-4-Metoxyphenyl)-Anthranilic Acid [extracellular space] <=> N-(2-Methyl-3-Chloro-4-Metoxyphenyl)-Anthranilic Acid [periplasm]

1087. Glucuronate transport in via proton symport N-(2-Methyl-3-Chloro-4-Metoxyphenyl)-Anthranilic Acid, periplasmatic (TLF_A_M9t2pp)
   H+ [periplasm] + N-(2-Methyl-3-Chloro-4-Metoxyphenyl)-Anthranilic Acid [periplasm] => H+ [cytosol] + N-(2-Methyl-3-Chloro-4-Metoxyphenyl)-Anthranilic Acid [cytosol]

1088. beta-glucuronidase reaction product export Tolfenamic Acid, periplasmatic (TLF_Atepp)
   Tolfenamic Acid [cytosol] => Tolfenamic Acid [periplasm]

1089. Tolfenamic Acid diffusion extracellular to periplasm (TLF_Atex)
   Tolfenamic Acid [extracellular space] <=> Tolfenamic Acid [periplasm]

1090. Telmisartan Glucuronide diffusion extracellular to periplasm (TLMS_GLCtex)
   Telmisartan Glucuronide [extracellular space] <=> Telmisartan Glucuronide [periplasm]

1091. Glucuronate transport in via proton symport Telmisartan Glucuronide, periplasmatic (TLMS_GLCt2pp)
   H+ [periplasm] + Telmisartan Glucuronide [periplasm] => H+ [cytosol] + Telmisartan Glucuronide [cytosol]

1092. beta-glucuronidase reaction product export Telmisartan, periplasmatic (TLMStepp)
   Telmisartan [cytosol] => Telmisartan [periplasm]

1093. Telmisartan diffusion extracellular to periplasm (TLMStex)
   Telmisartan [extracellular space] <=> Telmisartan [periplasm]

1094. beta-glucuronidase reaction product export thiomethyl-conjugate-acetaminophen, periplasmatic (TMACMPtepp)
   thiomethyl-conjugate-acetaminophen [cytosol] => thiomethyl-conjugate-acetaminophen [periplasm]

1095. thiomethyl-conjugate-acetaminophen diffusion extracellular to periplasm (TMACMPtex)
   thiomethyl-conjugate-acetaminophen [extracellular space] <=> thiomethyl-conjugate-acetaminophen [periplasm]

1096. Trimethylamine N-oxide diffusion extracellular to periplasm (TMAOtex)
   Trimethylamine N-oxide [extracellular space] <=> Trimethylamine N-oxide [periplasm]

1097. trimethylamine diffusion extracellular to periplasm (TMAtex)
   trimethylamine [extracellular space] <=> trimethylamine [periplasm]

1098. Tolcapone N-Acetyl Amino Glucuronide diffusion extracellular to periplasm (TOLCP_AC_GLCtex)
   Tolcapone N-Acetyl Amino Glucuronide [extracellular space] <=> Tolcapone N-Acetyl Amino Glucuronide [periplasm]

1099. Glucuronate transport in via proton symport Tolcapone N-Acetyl Amino Glucuronide, periplasmatic (TOLCP_AC_GLCt2pp)
   H+ [periplasm] + Tolcapone N-Acetyl Amino Glucuronide [periplasm] => H+ [cytosol] + Tolcapone N-Acetyl Amino Glucuronide [cytosol]

1100. beta-glucuronidase reaction product export Tolcapone N-Acetyl Amino Metabolite, periplasmatic (TOLCP_ACtepp)
   Tolcapone N-Acetyl Amino Metabolite [cytosol] => Tolcapone N-Acetyl Amino Metabolite [periplasm]

1101. Tolcapone N-Acetyl Amino Metabolite diffusion extracellular to periplasm (TOLCP_ACtex)
   Tolcapone N-Acetyl Amino Metabolite [extracellular space] <=> Tolcapone N-Acetyl Amino Metabolite [periplasm]

1102. Tolcapone Amine Glucuronide diffusion extracellular to periplasm (TOLCP_AM_GLCtex)
   Tolcapone Amine Glucuronide [extracellular space] <=> Tolcapone Amine Glucuronide [periplasm]

1103. Glucuronate transport in via proton symport Tolcapone Amine Glucuronide, periplasmatic (TOLCP_AM_GLCt2pp)
   H+ [periplasm] + Tolcapone Amine Glucuronide [periplasm] => H+ [cytosol] + Tolcapone Amine Glucuronide [cytosol]

1104. beta-glucuronidase reaction product export Tolcapone Amine Derivative, periplasmatic (TOLCP_AMtepp)
   Tolcapone Amine Derivative [cytosol] => Tolcapone Amine Derivative [periplasm]

1105. Tolcapone Amine Derivative diffusion extracellular to periplasm (TOLCP_AMtex)
   Tolcapone Amine Derivative [extracellular space] <=> Tolcapone Amine Derivative [periplasm]

1106. Tolcapone 3-Beta-D-Glucuronide diffusion extracellular to periplasm (TOLCP_GLCtex)
   Tolcapone 3-Beta-D-Glucuronide [extracellular space] <=> Tolcapone 3-Beta-D-Glucuronide [periplasm]

1107. Glucuronate transport in via proton symport Tolcapone 3-Beta-D-Glucuronide, periplasmatic (TOLCP_GLCt2pp)
   H+ [periplasm] + Tolcapone 3-Beta-D-Glucuronide [periplasm] => H+ [cytosol] + Tolcapone 3-Beta-D-Glucuronide [cytosol]

1108. beta-glucuronidase reaction product export Tolcapone?Ñ?è, periplasmatic (TOLCPtepp)
   Tolcapone [cytosol] => Tolcapone [periplasm]

1109. Tolcapone?Ñ?è diffusion extracellular to periplasm (TOLCPtex)
   Tolcapone [extracellular space] <=> Tolcapone [periplasm]

1110. beta-glucuronidase reaction product export Tempol Hydroxylamine, periplasmatic (TPNOHtepp)
   Tempol Hydroxylamine [cytosol] => Tempol Hydroxylamine [periplasm]

1111. Tempol Hydroxylamine diffusion extracellular to periplasm (TPNOHtex)
   Tempol Hydroxylamine [extracellular space] <=> Tempol Hydroxylamine [periplasm]

1112. Tempol 1-O-Glucuronide And 4-O-Glucoside diffusion extracellular to periplasm (TPNO_1GLC_4Gtex)
   Tempol 1-O-Glucuronide And 4-O-Glucoside [extracellular space] <=> Tempol 1-O-Glucuronide And 4-O-Glucoside [periplasm]

1113. Glucuronate transport in via proton symport Tempol 1-O-Glucuronide And 4-O-Glucoside, periplasmatic (TPNO_1GLC_4Gt2pp)
   H+ [periplasm] + Tempol 1-O-Glucuronide And 4-O-Glucoside [periplasm] => H+ [cytosol] + Tempol 1-O-Glucuronide And 4-O-Glucoside [cytosol]

1114. Tempol 4-O-Glucuronide diffusion extracellular to periplasm (TPNO_4GLCtex)
   Tempol 4-O-Glucuronide [extracellular space] <=> Tempol 4-O-Glucuronide [periplasm]

1115. Glucuronate transport in via proton symport Tempol 4-O-Glucuronide, periplasmatic (TPNO_4GLCt2pp)
   H+ [periplasm] + Tempol 4-O-Glucuronide [periplasm] => H+ [cytosol] + Tempol 4-O-Glucuronide [cytosol]

1116. beta-glucuronidase reaction product export Tempol 4-O-Glucoside, periplasmatic (TPNO_4Gtepp)
   Tempol 4-O-Glucoside [cytosol] => Tempol 4-O-Glucoside [periplasm]

1117. Tempol 4-O-Glucoside diffusion extracellular to periplasm (TPNO_4Gtex)
   Tempol 4-O-Glucoside [extracellular space] <=> Tempol 4-O-Glucoside [periplasm]

1118. Trehalose diffusion extracellular to periplasm (TREtex)
   Trehalose [extracellular space] <=> Trehalose [periplasm]

1119. trehalose transport via PEP:Pyr PTS, periplasmatic (TREptspp), EC 2.7.1.69
   Phosphoenolpyruvate [cytosol] + Trehalose [periplasm] => Pyruvate [cytosol] + alpha,alpha-Trehalose 6-phosphate [cytosol]

1120. L-tryptophan diffusion extracellular to periplasm (TRP_Ltex)
   L-tryptophan [extracellular space] <=> L-tryptophan [periplasm]

1121. L-tryptophan reversible transport via proton symport, periplasmatic (TRPt2rpp)
   H+ [periplasm] + L-tryptophan [periplasm] <=> H+ [cytosol] + L-tryptophan [cytosol]

1122. thiomethyl-sulphoxide-acetaminophen-glucuronide diffusion extracellular to periplasm (TSACMGLUCtex)
   thiomethyl-sulphoxide-acetaminophen-glucuronide [extracellular space] <=> thiomethyl-sulphoxide-acetaminophen-glucuronide [periplasm]

1123. Glucuronate transport in via proton symport thiomethyl-sulphoxide-acetaminophen-glucuronide, periplasmatic (TSACMGLUCt2pp)
   H+ [periplasm] + thiomethyl-sulphoxide-acetaminophen-glucuronide [periplasm] => H+ [cytosol] + thiomethyl-sulphoxide-acetaminophen-glucuronide [cytosol]

1124. thiosulfate(2-) diffusion extracellular to periplasm (TSULtex)
   thiosulfate(2-) [extracellular space] <=> thiosulfate(2-) [periplasm]

1125. thiosulfate transport via ABC system, periplasmatic (TSULabcpp), EC 3.6.3.25
   ATP [cytosol] + H2O [cytosol] + thiosulfate(2-) [periplasm] => ADP [cytosol] + H+ [cytosol] + phosphate [cytosol] + thiosulfate(2-) [cytosol]

1126. tetradecanoate (n-C14:0) diffusion extracellular to periplasm (TTDCAtex)
   tetradecanoate (n-C14:0) [extracellular space] <=> tetradecanoate (n-C14:0) [periplasm]

1127. Tetradecanoate transport via proton symport, periplasmatic (TTDCAt2pp)
   H+ [periplasm] + tetradecanoate (n-C14:0) [periplasm] => H+ [cytosol] + tetradecanoate (n-C14:0) [cytosol]

1128. L-tyrosine diffusion extracellular to periplasm (TYR_Ltex)
   L-tyrosine [extracellular space] <=> L-tyrosine [periplasm]

1129. L-tyrosine reversible transport via proton symport, periplasmatic (TYRt2rpp)
   H+ [periplasm] + L-tyrosine [periplasm] <=> H+ [cytosol] + L-tyrosine [cytosol]

1130. uracil diffusion extracellular to periplasm (URAtex)
   uracil [extracellular space] <=> uracil [periplasm]

1131. uracil transport in via proton symport, periplasmatic (URAt2pp)
   H+ [periplasm] + uracil [periplasm] => H+ [cytosol] + uracil [cytosol]

1132. Uridine diffusion extracellular to periplasm (URItex)
   Uridine [extracellular space] <=> Uridine [periplasm]

1133. Uridine Transport in via Proton Symport Reversible, periplasmatic (URIt2rpp)
   H+ [periplasm] + Uridine [periplasm] <=> H+ [cytosol] + Uridine [cytosol]

1134. Uridine Transport in via Sodium Symport, periplasmatic (URIt4pp)
   Sodium [periplasm] + Uridine [periplasm] => Sodium [cytosol] + Uridine [cytosol]

1135. L-valine diffusion extracellular to periplasm (VAL_Ltex)
   L-valine [extracellular space] <=> L-valine [periplasm]

1136. L-valine transport via ABC system, periplasmatic (VALabcpp)
   ATP [cytosol] + H2O [cytosol] + L-valine [periplasm] => ADP [cytosol] + H+ [cytosol] + phosphate [cytosol] + L-valine [cytosol]

1137. L-valine reversible transport via proton symport, periplasmatic (VALt2rpp)
   H+ [periplasm] + L-valine [periplasm] <=> H+ [cytosol] + L-valine [cytosol]

1138. Xanthine diffusion extracellular to periplasm (XANtex)
   Xanthine [extracellular space] <=> Xanthine [periplasm]

1139. xanthine transport in via proton symport, periplasmatic (XANt2pp)
   H+ [periplasm] + Xanthine [periplasm] => H+ [cytosol] + Xanthine [cytosol]

1140. xanthosine diffusion extracellular to periplasm (XTSNtex)
   xanthosine [extracellular space] <=> xanthosine [periplasm]

1141. Xanthosine transport via proton symport (periplasm), periplasmatic (XTSNt2rpp)
   H+ [periplasm] + xanthosine [periplasm] <=> H+ [cytosol] + xanthosine [cytosol]

1142. aldehydo-D-xylose diffusion extracellular to periplasm (XYL_Dtex)
   aldehydo-D-xylose [extracellular space] <=> aldehydo-D-xylose [periplasm]

1143. D-xylose transport via ABC system, periplasmatic (XYLabcpp)
   ATP [cytosol] + H2O [cytosol] + aldehydo-D-xylose [periplasm] => ADP [cytosol] + H+ [cytosol] + phosphate [cytosol] + aldehydo-D-xylose [cytosol]

1144. D-Xylose Reversible Transport, periplasmatic (XYLtpp)
   aldehydo-D-xylose [periplasm] <=> aldehydo-D-xylose [cytosol]

1145. Zinc diffusion extracellular to periplasm (ZN2tex)
   Zinc [extracellular space] <=> Zinc [periplasm]

1146. zinc transport via ABC system, periplasmatic (ZNabcpp), EC 3.6.3.5
   ATP [cytosol] + H2O [cytosol] + Zinc [periplasm] => ADP [cytosol] + H+ [cytosol] + phosphate [cytosol] + Zinc [cytosol]